Generic genome-scale metabolic model of Homo sapiens (QuantitativeBiology/ai-hackathon-humangem): Pool reactions (part 1 of 2)
Organism: Homo sapiens
48 reactions and 11 genes.

- 1-acylglycerol-VLDL pool + H2O -> fatty acid-VLDL pool + glycerol in the cytosol. 1-acylglycerol acylhydrolase (EC 3.1.1.23), encoded by MGLL or ABHD12 or ABHD6.
- 0.5 fatty acid-chylomicron pool + 0.5 fatty acid-VLDL pool -> fatty acid-uptake pool in the extracellular. fatty acid-uptake pool formation, no gene assigned.
- fatty acid-uptake pool -> 0.0001 (10Z)-heptadecenoic acid + 0.0001 (11Z,14Z)-eicosadienoic acid + 0.0001 (11Z,14Z,17Z)-eicosatrienoic acid + 0.0001 (13Z)-eicosenoic acid + 0.0001 (13Z)-octadecenoic acid + 0.0001 (13Z,16Z)-docosadienoic acid + 0.0001 (4Z,7Z,10Z,13Z,16Z)-DPA + 0.0001 (6Z,9Z)-octadecadienoic acid + 0.0001 (6Z,9Z,12Z,15Z,18Z)-TPA + 0.0001 (6Z,9Z,12Z,15Z,18Z,21Z)-THA + 0.0001 (7Z)-octadecenoic acid + 0.0001 (7Z)-tetradecenoic acid + 0.0001 (9E)-tetradecenoic acid + 0.0001 (9Z,12Z,15Z,18Z)-TTA + 0.0001 (9Z,12Z,15Z,18Z,21Z)-TPA + 0.0001 10,13,16,19-docosatetraenoic acid + 0.0001 (10Z,13Z,16Z)-docosatrienoic acid + 0.0001 12,15,18,21-tetracosatetraenoic acid + 0.0001 13,16,19-docosatrienoic acid + 0.0001 7-palmitoleic acid + 0.0001 8,11-eicosadienoic acid + 0.0001 9-eicosenoic acid + 0.0001 9-heptadecylenic acid + 0.0001 adrenic acid + 0.0082 arachidonate + 0.0001 behenic acid + 0.0001 cerotic acid + 0.0001 cis-cetoleic acid + 0.0001 cis-erucic acid + 0.0001 cis-gondoic acid + 0.0001 cis-vaccenic acid + 0.0041 DHA + 0.002 dihomo-gamma-linolenate + 0.0001 DPA + 0.0001 eicosanoate + 0.0001 elaidate + 0.001 EPA + 0.0001 gamma-linolenate + 0.0001 heneicosanoic acid + 0.0001 lauric acid + 0.0001 lignocerate + 0.1535 linoleate + 0.0092 linolenate + 0.0001 margaric acid + 0.0001 mead acid + 0.0338 myristic acid + 0.0001 nervonic acid + 0.0001 nonadecylic acid + 0.3837 oleate + 0.0001 omega-3-arachidonic acid + 0.3015 palmitate + 0.0522 palmitolate + 0.0001 pentadecylic acid + 0.0001 physeteric acid + 0.046 stearate + 0.0001 stearidonic acid + 0.0001 tricosanoic acid + 0.0001 tridecylic acid + 0.0001 ximenic acid in the extracellular. (10Z)-heptadecenoic acid formation, no gene assigned.
- HDL -> 20 cholesterol + 160 cholesterol-ester pool + HDL remnant in the extracellular. lipoprotein lipase (HDL) (EC 3.1.1.34), encoded by LPL.
- LDL -> 680 cholesterol + 1515 cholesterol-ester pool + LDL remnant in the extracellular. lipoprotein lipase (LDL) (EC 3.1.1.34), encoded by LPL.
- 0.19 1,2-diacylglycerol-LD-TAG pool + 0.0014 1-acyl-PE pool + 0.0024 1-radyl-2-acyl-sn-glycero-3-phosphocholine + 0.0006 2-lysolecithin pool + 0.005 cholesterol + 0.34 cholesterol-ester pool + 0.0008 O-1-alk-1-enyl-2-acyl-sn-glycero-3-phosphoethanolamine + 0.0092 PC-LD pool + 0.0034 PE-LD pool + 0.0016 PI pool + 0.0002 PS-LD pool + 0.0004 SM pool + 0.44 TAG-LD pool + 0.005 fatty acid pool -> lipid droplet in the cytosol. lipid droplet formation, encoded by PLIN3 or FITM1 or PLIN2 or PLIN1 or PLIN4 or BSCL2 or FITM2.
- 2 bile-PC pool + PC-LD pool + PE-LD pool -> phospholipids extracellular pool in the extracellular. phospholipids extracellular pool formation, no gene assigned.
- fatty acid-LD-TG1 pool (liver tissue) -> 0.0001 (10Z)-heptadecenoic acid + 0.0001 (11Z,14Z)-eicosadienoic acid + 0.0001 (11Z,14Z,17Z)-eicosatrienoic acid + 0.0001 (13Z)-eicosenoic acid + 0.0001 (13Z)-octadecenoic acid + 0.0001 (13Z,16Z)-docosadienoic acid + 0.0001 (4Z,7Z,10Z,13Z,16Z)-DPA + 0.0001 (6Z,9Z)-octadecadienoic acid + 0.0001 (6Z,9Z,12Z,15Z,18Z)-TPA + 0.0001 (6Z,9Z,12Z,15Z,18Z,21Z)-THA + 0.0001 (7Z)-octadecenoic acid + 0.0001 (7Z)-tetradecenoic acid + 0.0001 (9E)-tetradecenoic acid + 0.0001 (9Z,12Z,15Z,18Z)-TTA + 0.0001 (9Z,12Z,15Z,18Z,21Z)-TPA + 0.0001 10,13,16,19-docosatetraenoic acid + 0.0001 (10Z,13Z,16Z)-docosatrienoic acid + 0.0001 12,15,18,21-tetracosatetraenoic acid + 0.0001 13,16,19-docosatrienoic acid + 0.0001 7-palmitoleic acid + 0.0001 8,11-eicosadienoic acid + 0.0001 9-eicosenoic acid + 0.0001 9-heptadecylenic acid + 0.0001 adrenic acid + 0.0024 arachidonate + 0.0001 behenic acid + 0.0001 cerotic acid + 0.0001 cis-cetoleic acid + 0.0001 cis-erucic acid + 0.0001 cis-gondoic acid + 0.0208 cis-vaccenic acid + 0.0005 DHA + 0.0013 dihomo-gamma-linolenate + 0.0017 DPA + 0.0001 eicosanoate + 0.0001 elaidate + 0.0013 EPA + 0.0048 gamma-linolenate + 0.0001 heneicosanoic acid + 0.0001 lauric acid + 0.0001 lignocerate + 0.0741 linoleate + 0.0037 linolenate + 0.0001 margaric acid + 0.0001 mead acid + 0.0096 myristic acid + 0.0001 nervonic acid + 0.0001 nonadecylic acid + 0.122 oleate + 0.0001 omega-3-arachidonic acid + 0.64 palmitate + 0.0286 palmitolate + 0.0001 pentadecylic acid + 0.0001 physeteric acid + 0.082 stearate + 0.0028 stearidonic acid + 0.0001 tricosanoic acid + 0.0001 tridecylic acid + 0.0001 ximenic acid in the cytosol. (10Z)-heptadecenoic acid formation, no gene assigned. PMID 16137923.
- fatty acid-LD-PC pool (liver tissue) <-> 0.0005 (10Z)-heptadecenoic acid + 0.0005 (11Z,14Z)-eicosadienoic acid + 0.0005 (11Z,14Z,17Z)-eicosatrienoic acid + 0.0005 (13Z)-eicosenoic acid + 0.0005 (13Z)-octadecenoic acid + 0.0005 (13Z,16Z)-docosadienoic acid + 0.0039 (4Z,7Z,10Z,13Z,16Z)-DPA + 0.0005 (6Z,9Z)-octadecadienoic acid + 0.0005 (6Z,9Z,12Z,15Z,18Z)-TPA + 0.0005 (6Z,9Z,12Z,15Z,18Z,21Z)-THA + 0.0005 (7Z)-octadecenoic acid + 0.0005 (7Z)-tetradecenoic acid + 0.0005 (9E)-tetradecenoic acid + 0.0005 (9Z,12Z,15Z,18Z)-TTA + 0.0005 (9Z,12Z,15Z,18Z,21Z)-TPA + 0.0005 10,13,16,19-docosatetraenoic acid + 0.0005 (10Z,13Z,16Z)-docosatrienoic acid + 0.0005 12,15,18,21-tetracosatetraenoic acid + 0.0005 13,16,19-docosatrienoic acid + 0.0005 7-palmitoleic acid + 0.0005 8,11-eicosadienoic acid + 0.0005 9-eicosenoic acid + 0.0005 9-heptadecylenic acid + 0.0011 adrenic acid + 0.0709 arachidonate + 0.0005 behenic acid + 0.0005 cerotic acid + 0.0005 cis-cetoleic acid + 0.0005 cis-erucic acid + 0.0005 cis-gondoic acid + 0.0271 cis-vaccenic acid + 0.0252 DHA + 0.0228 dihomo-gamma-linolenate + 0.0056 DPA + 0.0005 eicosanoate + 0.0005 elaidate + 0.0109 EPA + 0.0036 gamma-linolenate + 0.0005 heneicosanoic acid + 0.0005 lauric acid + 0.0005 lignocerate + 0.2479 linoleate + 0.0047 linolenate + 0.0005 margaric acid + 0.0005 mead acid + 0.0054 myristic acid + 0.0005 nervonic acid + 0.0005 nonadecylic acid + 0.1143 oleate + 0.0178 omega-3-arachidonic acid + 0.2781 palmitate + 0.0105 palmitolate + 0.0005 pentadecylic acid + 0.0005 physeteric acid + 0.1271 stearate + 0.0026 stearidonic acid + 0.0005 tricosanoic acid + 0.0005 tridecylic acid + 0.0005 ximenic acid in the cytosol. (10Z)-heptadecenoic acid formation, no gene assigned. PMID 16137923.
- fatty acid-LD-SM pool (liver tissue) <-> 0.002 (10Z)-heptadecenoic acid + 0.002 (11Z,14Z)-eicosadienoic acid + 0.002 (11Z,14Z,17Z)-eicosatrienoic acid + 0.002 (13Z)-eicosenoic acid + 0.002 (13Z)-octadecenoic acid + 0.002 (13Z,16Z)-docosadienoic acid + 0.002 (4Z,7Z,10Z,13Z,16Z)-DPA + 0.002 (6Z,9Z)-octadecadienoic acid + 0.002 (6Z,9Z,12Z,15Z,18Z)-TPA + 0.002 (6Z,9Z,12Z,15Z,18Z,21Z)-THA + 0.002 (7Z)-octadecenoic acid + 0.002 (7Z)-tetradecenoic acid + 0.002 (9E)-tetradecenoic acid + 0.002 (9Z,12Z,15Z,18Z)-TTA + 0.002 (9Z,12Z,15Z,18Z,21Z)-TPA + 0.002 10,13,16,19-docosatetraenoic acid + 0.002 (10Z,13Z,16Z)-docosatrienoic acid + 0.002 12,15,18,21-tetracosatetraenoic acid + 0.002 13,16,19-docosatrienoic acid + 0.002 7-palmitoleic acid + 0.002 8,11-eicosadienoic acid + 0.002 9-eicosenoic acid + 0.002 9-heptadecylenic acid + 0.002 adrenic acid + 0.0136 arachidonate + 0.002 behenic acid + 0.002 cerotic acid + 0.002 cis-cetoleic acid + 0.002 cis-erucic acid + 0.002 cis-gondoic acid + 0.0453 cis-vaccenic acid + 0.003 DHA + 0.002 dihomo-gamma-linolenate + 0.002 DPA + 0.002 eicosanoate + 0.002 elaidate + 0.0068 EPA + 0.002 gamma-linolenate + 0.002 heneicosanoic acid + 0.002 lauric acid + 0.002 lignocerate + 0.025 linoleate + 0.0075 linolenate + 0.002 margaric acid + 0.002 mead acid + 0.011 myristic acid + 0.002 nervonic acid + 0.002 nonadecylic acid + 0.061 oleate + 0.002 omega-3-arachidonic acid + 0.557 palmitate + 0.0358 palmitolate + 0.002 pentadecylic acid + 0.002 physeteric acid + 0.138 stearate + 0.002 stearidonic acid + 0.002 tricosanoic acid + 0.002 tridecylic acid + 0.002 ximenic acid in the cytosol. (10Z)-heptadecenoic acid formation, no gene assigned. PMID 16137923.
- fatty acid pool <-> 0.0004 (10Z)-heptadecenoic acid + 0.0004 (11Z,14Z)-eicosadienoic acid + 0.0004 (11Z,14Z,17Z)-eicosatrienoic acid + 0.0004 (13Z)-eicosenoic acid + 0.0004 (13Z)-octadecenoic acid + 0.0004 (13Z,16Z)-docosadienoic acid + 0.0038 (4Z,7Z,10Z,13Z,16Z)-DPA + 0.0004 (6Z,9Z)-octadecadienoic acid + 0.0004 (6Z,9Z,12Z,15Z,18Z)-TPA + 0.0004 (6Z,9Z,12Z,15Z,18Z,21Z)-THA + 0.0004 (7Z)-octadecenoic acid + 0.0004 (7Z)-tetradecenoic acid + 0.0004 (9E)-tetradecenoic acid + 0.0004 (9Z,12Z,15Z,18Z)-TTA + 0.0004 (9Z,12Z,15Z,18Z,21Z)-TPA + 0.0004 10,13,16,19-docosatetraenoic acid + 0.0004 (10Z,13Z,16Z)-docosatrienoic acid + 0.0004 12,15,18,21-tetracosatetraenoic acid + 0.0004 13,16,19-docosatrienoic acid + 0.0004 7-palmitoleic acid + 0.0004 8,11-eicosadienoic acid + 0.0004 9-eicosenoic acid + 0.0004 9-heptadecylenic acid + 0.0014 adrenic acid + 0.1083 arachidonate + 0.0004 behenic acid + 0.0004 cerotic acid + 0.0004 cis-cetoleic acid + 0.0004 cis-erucic acid + 0.0004 cis-gondoic acid + 0.025 cis-vaccenic acid + 0.0278 DHA + 0.0215 dihomo-gamma-linolenate + 0.0059 DPA + 0.0004 eicosanoate + 0.0004 elaidate + 0.0116 EPA + 0.0029 gamma-linolenate + 0.0004 heneicosanoic acid + 0.0004 lauric acid + 0.0004 lignocerate + 0.1915 linoleate + 0.0084 linolenate + 0.0004 margaric acid + 0.0004 mead acid + 0.0133 myristic acid + 0.0004 nervonic acid + 0.0004 nonadecylic acid + 0.1545 oleate + 0.0115 omega-3-arachidonic acid + 0.222 palmitate + 0.0219 palmitolate + 0.0004 pentadecylic acid + 0.0004 physeteric acid + 0.1498 stearate + 0.0025 stearidonic acid + 0.0004 tricosanoic acid + 0.0004 tridecylic acid + 0.0004 ximenic acid in the cytosol. Fatty acid pool formation and breakdown, no gene assigned.
- fatty acid-LD-TG2 pool (liver tissue) -> 0.0001 (10Z)-heptadecenoic acid + 0.0001 (11Z,14Z)-eicosadienoic acid + 0.0001 (11Z,14Z,17Z)-eicosatrienoic acid + 0.0001 (13Z)-eicosenoic acid + 0.0001 (13Z)-octadecenoic acid + 0.0001 (13Z,16Z)-docosadienoic acid + 0.0016 (4Z,7Z,10Z,13Z,16Z)-DPA + 0.0001 (6Z,9Z)-octadecadienoic acid + 0.0001 (6Z,9Z,12Z,15Z,18Z)-TPA + 0.0001 (6Z,9Z,12Z,15Z,18Z,21Z)-THA + 0.0001 (7Z)-octadecenoic acid + 0.0001 (7Z)-tetradecenoic acid + 0.0001 (9E)-tetradecenoic acid + 0.0001 (9Z,12Z,15Z,18Z)-TTA + 0.0001 (9Z,12Z,15Z,18Z,21Z)-TPA + 0.0001 10,13,16,19-docosatetraenoic acid + 0.0001 (10Z,13Z,16Z)-docosatrienoic acid + 0.0001 12,15,18,21-tetracosatetraenoic acid + 0.0001 13,16,19-docosatrienoic acid + 0.0001 7-palmitoleic acid + 0.0001 8,11-eicosadienoic acid + 0.0001 9-eicosenoic acid + 0.0001 9-heptadecylenic acid + 0.0032 adrenic acid + 0.0521 arachidonate + 0.0001 behenic acid + 0.0001 cerotic acid + 0.0001 cis-cetoleic acid + 0.0001 cis-erucic acid + 0.0001 cis-gondoic acid + 0.0217 cis-vaccenic acid + 0.0081 DHA + 0.0023 dihomo-gamma-linolenate + 0.0018 DPA + 0.0001 eicosanoate + 0.0001 elaidate + 0.0003 EPA + 0.003 gamma-linolenate + 0.0001 heneicosanoic acid + 0.0001 lauric acid + 0.0001 lignocerate + 0.281 linoleate + 0.0119 linolenate + 0.0001 margaric acid + 0.0001 mead acid + 0.0024 myristic acid + 0.0001 nervonic acid + 0.0001 nonadecylic acid + 0.4226 oleate + 0.0001 omega-3-arachidonic acid + 0.12 palmitate + 0.0229 palmitolate + 0.0001 pentadecylic acid + 0.0001 physeteric acid + 0.0384 stearate + 0.0025 stearidonic acid + 0.0001 tricosanoic acid + 0.0001 tridecylic acid + 0.0001 ximenic acid in the cytosol. (10Z)-heptadecenoic acid formation, no gene assigned. PMID 16137923.
- fatty acid-LD-TG3 pool (liver tissue) -> 0.0001 (10Z)-heptadecenoic acid + 0.0001 (11Z,14Z)-eicosadienoic acid + 0.0001 (11Z,14Z,17Z)-eicosatrienoic acid + 0.0001 (13Z)-eicosenoic acid + 0.0001 (13Z)-octadecenoic acid + 0.0001 (13Z,16Z)-docosadienoic acid + 0.0011 (4Z,7Z,10Z,13Z,16Z)-DPA + 0.0001 (6Z,9Z)-octadecadienoic acid + 0.0001 (6Z,9Z,12Z,15Z,18Z)-TPA + 0.0001 (6Z,9Z,12Z,15Z,18Z,21Z)-THA + 0.0001 (7Z)-octadecenoic acid + 0.0001 (7Z)-tetradecenoic acid + 0.0001 (9E)-tetradecenoic acid + 0.0001 (9Z,12Z,15Z,18Z)-TTA + 0.0001 (9Z,12Z,15Z,18Z,21Z)-TPA + 0.0001 10,13,16,19-docosatetraenoic acid + 0.0001 (10Z,13Z,16Z)-docosatrienoic acid + 0.0001 12,15,18,21-tetracosatetraenoic acid + 0.0001 13,16,19-docosatrienoic acid + 0.0001 7-palmitoleic acid + 0.0001 8,11-eicosadienoic acid + 0.0001 9-eicosenoic acid + 0.0001 9-heptadecylenic acid + 0.0022 adrenic acid + 0.0264 arachidonate + 0.0001 behenic acid + 0.0001 cerotic acid + 0.0001 cis-cetoleic acid + 0.0001 cis-erucic acid + 0.0001 cis-gondoic acid + 0.0194 cis-vaccenic acid + 0.0221 DHA + 0.0141 dihomo-gamma-linolenate + 0.0038 DPA + 0.0001 eicosanoate + 0.0001 elaidate + 0.0035 EPA + 0.0081 gamma-linolenate + 0.0001 heneicosanoic acid + 0.0001 lauric acid + 0.0001 lignocerate + 0.278 linoleate + 0.0023 linolenate + 0.0001 margaric acid + 0.0001 mead acid + 0.003 myristic acid + 0.0001 nervonic acid + 0.0001 nonadecylic acid + 0.4519 oleate + 0.0001 omega-3-arachidonic acid + 0.0849 palmitate + 0.014 palmitolate + 0.0001 pentadecylic acid + 0.0001 physeteric acid + 0.0584 stearate + 0.0026 stearidonic acid + 0.0001 tricosanoic acid + 0.0001 tridecylic acid + 0.0001 ximenic acid in the cytosol. (10Z)-heptadecenoic acid formation, no gene assigned. PMID 16137923.
- fatty acid-LD-PE pool (liver tissue) -> 0.0005 (10Z)-heptadecenoic acid + 0.0005 (11Z,14Z)-eicosadienoic acid + 0.0005 (11Z,14Z,17Z)-eicosatrienoic acid + 0.0005 (13Z)-eicosenoic acid + 0.0005 (13Z)-octadecenoic acid + 0.0005 (13Z,16Z)-docosadienoic acid + 0.0052 (4Z,7Z,10Z,13Z,16Z)-DPA + 0.0005 (6Z,9Z)-octadecadienoic acid + 0.0005 (6Z,9Z,12Z,15Z,18Z)-TPA + 0.0005 (6Z,9Z,12Z,15Z,18Z,21Z)-THA + 0.0005 (7Z)-octadecenoic acid + 0.0005 (7Z)-tetradecenoic acid + 0.0005 (9E)-tetradecenoic acid + 0.0005 (9Z,12Z,15Z,18Z)-TTA + 0.0005 (9Z,12Z,15Z,18Z,21Z)-TPA + 0.0005 10,13,16,19-docosatetraenoic acid + 0.0005 (10Z,13Z,16Z)-docosatrienoic acid + 0.0005 12,15,18,21-tetracosatetraenoic acid + 0.0005 13,16,19-docosatrienoic acid + 0.0005 7-palmitoleic acid + 0.0005 8,11-eicosadienoic acid + 0.0005 9-eicosenoic acid + 0.0005 9-heptadecylenic acid + 0.0007 adrenic acid + 0.2125 arachidonate + 0.0005 behenic acid + 0.0005 cerotic acid + 0.0005 cis-cetoleic acid + 0.0005 cis-erucic acid + 0.0005 cis-gondoic acid + 0.0285 cis-vaccenic acid + 0.0459 DHA + 0.0411 dihomo-gamma-linolenate + 0.0067 DPA + 0.0005 eicosanoate + 0.0005 elaidate + 0.0221 EPA + 0.0011 gamma-linolenate + 0.0005 heneicosanoic acid + 0.0005 lauric acid + 0.0005 lignocerate + 0.1312 linoleate + 0.0166 linolenate + 0.0005 margaric acid + 0.0005 mead acid + 0.0319 myristic acid + 0.0005 nervonic acid + 0.0005 nonadecylic acid + 0.0619 oleate + 0.0163 omega-3-arachidonic acid + 0.1243 palmitate + 0.0327 palmitolate + 0.0005 pentadecylic acid + 0.0005 physeteric acid + 0.1983 stearate + 0.0025 stearidonic acid + 0.0005 tricosanoic acid + 0.0005 tridecylic acid + 0.0005 ximenic acid in the cytosol. (10Z)-heptadecenoic acid formation, no gene assigned. PMID 16137923.
- fatty acid-LD-PS pool (liver tissue) -> 0.0005 (10Z)-heptadecenoic acid + 0.0005 (11Z,14Z)-eicosadienoic acid + 0.0005 (11Z,14Z,17Z)-eicosatrienoic acid + 0.0005 (13Z)-eicosenoic acid + 0.0005 (13Z)-octadecenoic acid + 0.0005 (13Z,16Z)-docosadienoic acid + 0.0055 (4Z,7Z,10Z,13Z,16Z)-DPA + 0.0005 (6Z,9Z)-octadecadienoic acid + 0.0005 (6Z,9Z,12Z,15Z,18Z)-TPA + 0.0005 (6Z,9Z,12Z,15Z,18Z,21Z)-THA + 0.0005 (7Z)-octadecenoic acid + 0.0005 (7Z)-tetradecenoic acid + 0.0005 (9E)-tetradecenoic acid + 0.0005 (9Z,12Z,15Z,18Z)-TTA + 0.0005 (9Z,12Z,15Z,18Z,21Z)-TPA + 0.0005 10,13,16,19-docosatetraenoic acid + 0.0005 (10Z,13Z,16Z)-docosatrienoic acid + 0.0005 12,15,18,21-tetracosatetraenoic acid + 0.0005 13,16,19-docosatrienoic acid + 0.0005 7-palmitoleic acid + 0.0005 8,11-eicosadienoic acid + 0.0005 9-eicosenoic acid + 0.0005 9-heptadecylenic acid + 0.0043 adrenic acid + 0.2005 arachidonate + 0.0005 behenic acid + 0.0005 cerotic acid + 0.0005 cis-cetoleic acid + 0.0005 cis-erucic acid + 0.0005 cis-gondoic acid + 0.0131 cis-vaccenic acid + 0.0931 DHA + 0.0089 dihomo-gamma-linolenate + 0.0329 DPA + 0.0005 eicosanoate + 0.0005 elaidate + 0.0286 EPA + 0.0011 gamma-linolenate + 0.0005 heneicosanoic acid + 0.0005 lauric acid + 0.0005 lignocerate + 0.0177 linoleate + 0.0035 linolenate + 0.0005 margaric acid + 0.0005 mead acid + 0.0055 myristic acid + 0.0005 nervonic acid + 0.0005 nonadecylic acid + 0.0323 oleate + 0.0174 omega-3-arachidonic acid + 0.0337 palmitate + 0.0058 palmitolate + 0.0005 pentadecylic acid + 0.0005 physeteric acid + 0.4731 stearate + 0.0025 stearidonic acid + 0.0005 tricosanoic acid + 0.0005 tridecylic acid + 0.0005 ximenic acid in the cytosol. (10Z)-heptadecenoic acid formation, no gene assigned. PMID 16137923.
- fatty acid-LD-PI pool (liver tissue) -> 0.0005 (10Z)-heptadecenoic acid + 0.0005 (11Z,14Z)-eicosadienoic acid + 0.0005 (11Z,14Z,17Z)-eicosatrienoic acid + 0.0005 (13Z)-eicosenoic acid + 0.0005 (13Z)-octadecenoic acid + 0.0005 (13Z,16Z)-docosadienoic acid + 0.0124 (4Z,7Z,10Z,13Z,16Z)-DPA + 0.0005 (6Z,9Z)-octadecadienoic acid + 0.0005 (6Z,9Z,12Z,15Z,18Z)-TPA + 0.0005 (6Z,9Z,12Z,15Z,18Z,21Z)-THA + 0.0005 (7Z)-octadecenoic acid + 0.0005 (7Z)-tetradecenoic acid + 0.0005 (9E)-tetradecenoic acid + 0.0005 (9Z,12Z,15Z,18Z)-TTA + 0.0005 (9Z,12Z,15Z,18Z,21Z)-TPA + 0.0005 10,13,16,19-docosatetraenoic acid + 0.0005 (10Z,13Z,16Z)-docosatrienoic acid + 0.0005 12,15,18,21-tetracosatetraenoic acid + 0.0005 13,16,19-docosatrienoic acid + 0.0005 7-palmitoleic acid + 0.0005 8,11-eicosadienoic acid + 0.0005 9-eicosenoic acid + 0.0005 9-heptadecylenic acid + 0.0031 adrenic acid + 0.2118 arachidonate + 0.0005 behenic acid + 0.0005 cerotic acid + 0.0005 cis-cetoleic acid + 0.0005 cis-erucic acid + 0.0005 cis-gondoic acid + 0.0266 cis-vaccenic acid + 0.0269 DHA + 0.0228 dihomo-gamma-linolenate + 0.0101 DPA + 0.0005 eicosanoate + 0.0005 elaidate + 0.0043 EPA + 0.0012 gamma-linolenate + 0.0005 heneicosanoic acid + 0.0005 lauric acid + 0.0005 lignocerate + 0.0678 linoleate + 0.0019 linolenate + 0.0005 margaric acid + 0.0005 mead acid + 0.0056 myristic acid + 0.0005 nervonic acid + 0.0005 nonadecylic acid + 0.136 oleate + 0.0179 omega-3-arachidonic acid + 0.0678 palmitate + 0.0053 palmitolate + 0.0005 pentadecylic acid + 0.0005 physeteric acid + 0.3553 stearate + 0.0027 stearidonic acid + 0.0005 tricosanoic acid + 0.0005 tridecylic acid + 0.0005 ximenic acid in the cytosol. (10Z)-heptadecenoic acid formation, no gene assigned. PMID 16137923.
- 4(R)-hydroxy-dodec-(6Z)-enoate + CoA -> (2E)-dodecenoyl-CoA + H+ + O2 in the mitochondria. (2E)-dodecenoyl-CoA formation, no gene assigned.
- 4(S)-hydroxy-dodec-(6Z)-enoate + CoA -> (2E)-dodecenoyl-CoA + H+ + O2 in the mitochondria. (2E)-dodecenoyl-CoA formation, no gene assigned.
- HDL remnant -> 2 apoA1 + 30 H+ + 90 PC-LD pool + 25 PE-LD pool + 30 PS-LD pool + 75 SM pool in the lysosome. apoA1 formation, no gene assigned.
- 2 apoA1 + 20 cholesterol + 160 cholesterol-ester pool + 30 H+ + 90 PC-LD pool + 25 PE-LD pool + 30 PS-LD pool + 75 SM pool -> HDL in the endoplasmic reticulum. HDL formation, no gene assigned.
- LDL remnant -> 25 2-lysolecithin pool + apoB100 + 110 CDP-diacylglycerol-LD-PI pool + 220 H+ + 425 PC-LD pool + 30 PE-LD pool + 160 SM pool in the lysosome. 2-lysolecithin pool formation, no gene assigned.
- 25 2-lysolecithin pool + apoB100 + 110 CDP-diacylglycerol-LD-PI pool + 680 cholesterol + 1515 cholesterol-ester pool + 220 H+ + 425 PC-LD pool + 30 PE-LD pool + 160 SM pool -> LDL in the endoplasmic reticulum. LDL formation, no gene assigned.
- VLDL remnant -> 165 2-lysolecithin pool + apoB100 + 7 apoE + 500 cholesterol + 1645 cholesterol-ester pool + H+ + 2165 PC-LD pool + 185 PE-LD pool + PI pool + 755 SM pool in the lysosome. 2-lysolecithin pool formation, no gene assigned.
- cholesterol-ester pool <-> 0.0004 cholesterol-ester-10,13,16,19-docosa + 0.0004 cholesterol-ester-10,13,16-docosa + 0.0004 cholesterol-ester-10-hepta + 0.0004 cholesterol-ester-11,14,17-eico + 0.0004 cholesterol-ester-11,14-eicosa + 0.0004 cholesterol-ester-11-docose + 0.0004 cholesterol-ester-11-eico + 0.0004 cholesterol-ester-12,15,18,21-tetracosa + 0.0004 cholesterol-ester-13,16,19-doco + 0.0004 cholesterol-ester-13,16-docosa + 0.0004 cholesterol-ester-13-docose + 0.0004 cholesterol-ester-13-eicose + 0.0004 cholesterol-ester-13-octade + 0.0004 cholesterol-ester-15-tetra + 0.0278 cholesterol-ester-4,7,10,13,16,19-doco + 0.0038 cholesterol-ester-4,7,10,13,16-docosa + 0.0116 cholesteryl (5Z,8Z,11Z,14Z,17Z)-eicosapentaenoate + 0.0004 cholesterol-ester-5,8,11-eico + 0.0004 cholesterol-ester-5-tetra + 0.0004 cholesterol-ester-6,9,12,15,18,21-tetra + 0.0004 cholesterol-ester-6,9,12,15,18-tetraco + 0.0025 cholesterol-ester-6,9,12,15-octa + 0.0004 cholesterol-ester-6,9-octa + 0.0059 cholesterol-ester-7,10,13,16,19-docosa + 0.0014 cholesterol-ester-7,10,13,16-docosa + 0.0004 cholesterol-ester-7-hexa + 0.0004 cholesterol-ester-7-octade + 0.0004 cholesterol-ester-7-tetrade + 0.0115 cholesterol-ester-8,11,14,17-eico + 0.0004 cholesterol-ester-8,11-eico + 0.0004 cholesterol-ester-9,12,15,18,21-tetra + 0.0004 cholesterol-ester-9,12,15,18-tetraco + 0.0004 cholesterol-ester-9-eicose + 0.0004 cholesterol-ester-9-heptade + 0.0004 cholesterol-ester-9-octa + 0.0004 cholesterol-ester-9-tetrade + 0.1083 cholesterol-ester-arach + 0.025 cholesterol-ester-cis-vac + 0.0215 cholesterol-ester-dihomo-gamma + 0.0004 cholesterol-ester-docosa + 0.0004 cholesterol-ester-eico + 0.0029 cholesterol-ester-gamma-lin + 0.0004 cholesterol-ester-heneico + 0.0004 cholesterol-ester-hepta + 0.0004 cholesterol-ester-hexacosa + 0.0004 cholesterol-ester-hexecose + 0.0004 cholesterol-ester-laur + 0.1915 cholesterol-ester-lin + 0.0084 cholesterol-ester-linolen + 0.0133 cholesterol-ester-myrist + 0.0004 cholesterol-ester-nanode + 0.1545 cholesterol-ester-ol + 0.222 cholesterol-ester-palm + 0.0219 cholesterol-ester-palmn + 0.0004 cholesterol-ester-penta + 0.1498 cholesterol-ester-stea + 0.0004 cholesterol-ester-tetraco + 0.0004 cholesterol-ester-trico + 0.0004 cholesterol-ester-tridec in the lysosome. cholesterol-ester pool formation and breakdown, no gene assigned.
- 165 2-lysolecithin pool + apoB100 + 7 apoE + 500 cholesterol + 1645 cholesterol-ester pool + H+ + 2165 PC-LD pool + 185 PE-LD pool + PI pool + 755 SM pool + 10385 TAG-VLDL pool -> VLDL in the endoplasmic reticulum. VLDL formation, no gene assigned.
- chylomicron remnant -> 2-lysolecithin pool + apoB48 + apoE + 2 cholesterol + 3 cholesterol-ester pool + 2 H+ + PC-LD pool + PE-LD pool + PI pool + PS-LD pool + SM pool + 90 TAG-chylomicron pool in the lysosome. 2-lysolecithin pool formation, no gene assigned.
- fatty acid-LD-PC pool (liver tissue) -> 0.0005 (10Z)-heptadecenoic acid + 0.0005 (11Z,14Z)-eicosadienoic acid + 0.0005 (11Z,14Z,17Z)-eicosatrienoic acid + 0.0005 (13Z)-eicosenoic acid + 0.0005 (13Z)-octadecenoic acid + 0.0005 (13Z,16Z)-docosadienoic acid + 0.0039 (4Z,7Z,10Z,13Z,16Z)-DPA + 0.0005 (6Z,9Z)-octadecadienoic acid + 0.0005 (6Z,9Z,12Z,15Z,18Z)-TPA + 0.0005 (6Z,9Z,12Z,15Z,18Z,21Z)-THA + 0.0005 (7Z)-octadecenoic acid + 0.0005 (7Z)-tetradecenoic acid + 0.0005 (9E)-tetradecenoic acid + 0.0005 (9Z,12Z,15Z,18Z)-TTA + 0.0005 (9Z,12Z,15Z,18Z,21Z)-TPA + 0.0005 10,13,16,19-docosatetraenoic acid + 0.0005 (10Z,13Z,16Z)-docosatrienoic acid + 0.0005 12,15,18,21-tetracosatetraenoic acid + 0.0005 13,16,19-docosatrienoic acid + 0.0005 7-palmitoleic acid + 0.0005 8,11-eicosadienoic acid + 0.0005 9-eicosenoic acid + 0.0005 9-heptadecylenic acid + 0.0011 adrenic acid + 0.0709 arachidonate + 0.0005 behenic acid + 0.0005 cerotic acid + 0.0005 cis-cetoleic acid + 0.0005 cis-erucic acid + 0.0005 cis-gondoic acid + 0.0271 cis-vaccenic acid + 0.0252 DHA + 0.0228 dihomo-gamma-linolenate + 0.0056 DPA + 0.0005 eicosanoate + 0.0005 elaidate + 0.0109 EPA + 0.0036 gamma-linolenate + 0.0005 heneicosanoic acid + 0.0005 lauric acid + 0.0005 lignocerate + 0.2479 linoleate + 0.0047 linolenate + 0.0005 margaric acid + 0.0005 mead acid + 0.0054 myristic acid + 0.0005 nervonic acid + 0.0005 nonadecylic acid + 0.1143 oleate + 0.0178 omega-3-arachidonic acid + 0.2781 palmitate + 0.0105 palmitolate + 0.0005 pentadecylic acid + 0.0005 physeteric acid + 0.1271 stearate + 0.0026 stearidonic acid + 0.0005 tricosanoic acid + 0.0005 tridecylic acid + 0.0005 ximenic acid in the endoplasmic reticulum. (10Z)-heptadecenoic acid formation, no gene assigned. PMID 16137923.
- fatty acid pool <-> 0.0004 (10Z)-heptadecenoic acid + 0.0004 (11Z,14Z)-eicosadienoic acid + 0.0004 (11Z,14Z,17Z)-eicosatrienoic acid + 0.0004 (13Z)-eicosenoic acid + 0.0004 (13Z)-octadecenoic acid + 0.0004 (13Z,16Z)-docosadienoic acid + 0.0038 (4Z,7Z,10Z,13Z,16Z)-DPA + 0.0004 (6Z,9Z)-octadecadienoic acid + 0.0004 (6Z,9Z,12Z,15Z,18Z)-TPA + 0.0004 (6Z,9Z,12Z,15Z,18Z,21Z)-THA + 0.0004 (7Z)-octadecenoic acid + 0.0004 (7Z)-tetradecenoic acid + 0.0004 (9E)-tetradecenoic acid + 0.0004 (9Z,12Z,15Z,18Z)-TTA + 0.0004 (9Z,12Z,15Z,18Z,21Z)-TPA + 0.0004 10,13,16,19-docosatetraenoic acid + 0.0004 (10Z,13Z,16Z)-docosatrienoic acid + 0.0004 12,15,18,21-tetracosatetraenoic acid + 0.0004 13,16,19-docosatrienoic acid + 0.0004 7-palmitoleic acid + 0.0004 8,11-eicosadienoic acid + 0.0004 9-eicosenoic acid + 0.0004 9-heptadecylenic acid + 0.0014 adrenic acid + 0.1083 arachidonate + 0.0004 behenic acid + 0.0004 cerotic acid + 0.0004 cis-cetoleic acid + 0.0004 cis-erucic acid + 0.0004 cis-gondoic acid + 0.025 cis-vaccenic acid + 0.0278 DHA + 0.0215 dihomo-gamma-linolenate + 0.0059 DPA + 0.0004 eicosanoate + 0.0004 elaidate + 0.0116 EPA + 0.0029 gamma-linolenate + 0.0004 heneicosanoic acid + 0.0004 lauric acid + 0.0004 lignocerate + 0.1915 linoleate + 0.0084 linolenate + 0.0004 margaric acid + 0.0004 mead acid + 0.0133 myristic acid + 0.0004 nervonic acid + 0.0004 nonadecylic acid + 0.1545 oleate + 0.0115 omega-3-arachidonic acid + 0.222 palmitate + 0.0219 palmitolate + 0.0004 pentadecylic acid + 0.0004 physeteric acid + 0.1498 stearate + 0.0025 stearidonic acid + 0.0004 tricosanoic acid + 0.0004 tridecylic acid + 0.0004 ximenic acid in the endoplasmic reticulum. Fatty acid pool formation and breakdown, no gene assigned.
- TAG-extraction -> 0.5 TAG-chylomicron pool + 0.5 TAG-VLDL pool in the extracellular. TAG-chylomicron pool formation, no gene assigned.
- 1-acylglycerol-3P pool <-> 0.0004 1-acylglycerol-3P-10,13,16,19-doco + 0.0004 1-acylglycerol-3P-10,13,16-docosa + 0.0004 1-acylglycerol-3P-10-heptade + 0.0004 1-acylglycerol-3P-11,14,17-eico + 0.0004 1-acylglycerol-3P-11,14-eicosa + 0.0004 1-acylglycerol-3P-11-docose + 0.0004 1-acylglycerol-3P-11-eico + 0.0004 1-acylglycerol-3P-12,15,18,21-tetra + 0.0004 1-acylglycerol-3P-13,16,19-doco + 0.0004 1-acylglycerol-3P-13,16-docosa + 0.0004 1-acylglycerol-3P-13-docose + 0.0004 1-acylglycerol-3P-13-eicose + 0.0004 1-acylglycerol-3P-13-octade + 0.0004 1-acylglycerol-3P-15-tetra + 0.0278 1-acylglycerol-3P-4,7,10,13,16,19-doco + 0.0038 1-acylglycerol-3P-4,7,10,13,16-docosa + 0.0116 1-acylglycerol-3P-5,8,11,14,17-eico + 0.0004 1-acylglycerol-3P-5,8,11-eico + 0.0004 1-acylglycerol-3P-5-tetrade + 0.0004 1-acylglycerol-3P-6,9,12,15,18,21-tetra + 0.0004 1-acylglycerol-3P-6,9,12,15,18-tetraco + 0.0025 1-acylglycerol-3P-6,9,12,15-octa + 0.0004 1-acylglycerol-3P-6,9-octa + 0.0059 1-acylglycerol-3P-7,10,13,16,19-docosa + 0.0014 1-acylglycerol-3P-7,10,13,16-docosa + 0.0004 1-acylglycerol-3P-7-hexade + 0.0004 1-acylglycerol-3P-7-octade + 0.0004 1-acylglycerol-3P-7-tetrade + 0.0115 1-acylglycerol-3P-8,11,14,17-eico + 0.0004 1-acylglycerol-3P-8,11-eico + 0.0004 1-acylglycerol-3P-9,12,15,18,21-tetra + 0.0004 1-acylglycerol-3P-9,12,15,18-tetraco + 0.0004 1-acylglycerol-3P-9-eicose + 0.0004 1-acylglycerol-3P-9-heptade + 0.0004 1-acylglycerol-3P-9-octade + 0.0004 1-acylglycerol-3P-9-tetrade + 0.1083 1-acylglycerol-3P-arach + 0.025 1-acylglycerol-3P-cis-vac + 0.0215 1-acylglycerol-3P-dihomo-gamma + 0.0004 1-acylglycerol-3P-docosa + 0.0004 1-acylglycerol-3P-eico + 0.0029 1-acylglycerol-3P-gamma-lin + 0.0004 1-acylglycerol-3P-heneico + 0.0004 1-acylglycerol-3P-heptade + 0.0004 1-acylglycerol-3P-hexacosa + 0.0004 1-acylglycerol-3P-hexecose + 0.0004 1-acylglycerol-3P-laur + 0.1915 1-acylglycerol-3P-lin + 0.0084 1-acylglycerol-3P-linolen + 0.0133 1-acylglycerol-3P-myrist + 0.0004 1-acylglycerol-3P-nanode + 0.1545 1-acylglycerol-3P-ol + 0.222 1-acylglycerol-3P-palm + 0.0219 1-acylglycerol-3P-palmn + 0.0004 1-acylglycerol-3P-pentade + 0.1498 1-acylglycerol-3P-stea + 0.0004 1-acylglycerol-3P-tetraco + 0.0004 1-acylglycerol-3P-trico + 0.0004 1-acylglycerol-3P-tridec in the cytosol. 1-acylglycerol-3-phosphate pool formation and breakdown, no gene assigned.
- 0.0001 1-acylglycerol-3P-10,13,16,19-doco + 0.0001 1-acylglycerol-3P-10,13,16-docosa + 0.0001 1-acylglycerol-3P-10-heptade + 0.0001 1-acylglycerol-3P-11,14,17-eico + 0.0001 1-acylglycerol-3P-11,14-eicosa + 0.0001 1-acylglycerol-3P-11-docose + 0.0001 1-acylglycerol-3P-11-eico + 0.0001 1-acylglycerol-3P-12,15,18,21-tetra + 0.0001 1-acylglycerol-3P-13,16,19-doco + 0.0001 1-acylglycerol-3P-13,16-docosa + 0.0001 1-acylglycerol-3P-13-docose + 0.0001 1-acylglycerol-3P-13-eicose + 0.0001 1-acylglycerol-3P-13-octade + 0.0001 1-acylglycerol-3P-15-tetra + 0.0005 1-acylglycerol-3P-4,7,10,13,16,19-doco + 0.0001 1-acylglycerol-3P-4,7,10,13,16-docosa + 0.0013 1-acylglycerol-3P-5,8,11,14,17-eico + 0.0001 1-acylglycerol-3P-5,8,11-eico + 0.0001 1-acylglycerol-3P-5-tetrade + 0.0001 1-acylglycerol-3P-6,9,12,15,18,21-tetra + 0.0001 1-acylglycerol-3P-6,9,12,15,18-tetraco + 0.0028 1-acylglycerol-3P-6,9,12,15-octa + 0.0001 1-acylglycerol-3P-6,9-octa + 0.0017 1-acylglycerol-3P-7,10,13,16,19-docosa + 0.0001 1-acylglycerol-3P-7,10,13,16-docosa + 0.0286 1-acylglycerol-3P-7-hexade + 0.0001 1-acylglycerol-3P-7-octade + 0.0001 1-acylglycerol-3P-7-tetrade + 0.0001 1-acylglycerol-3P-8,11,14,17-eico + 0.0001 1-acylglycerol-3P-8,11-eico + 0.0001 1-acylglycerol-3P-9,12,15,18,21-tetra + 0.0001 1-acylglycerol-3P-9,12,15,18-tetraco + 0.0001 1-acylglycerol-3P-9-eicose + 0.0001 1-acylglycerol-3P-9-heptade + 0.0001 1-acylglycerol-3P-9-octade + 0.0001 1-acylglycerol-3P-9-tetrade + 0.0024 1-acylglycerol-3P-arach + 0.0208 1-acylglycerol-3P-cis-vac + 0.0013 1-acylglycerol-3P-dihomo-gamma + 0.0001 1-acylglycerol-3P-docosa + 0.0001 1-acylglycerol-3P-eico + 0.0048 1-acylglycerol-3P-gamma-lin + 0.0001 1-acylglycerol-3P-heneico + 0.0001 1-acylglycerol-3P-heptade + 0.0001 1-acylglycerol-3P-hexacosa + 0.0001 1-acylglycerol-3P-hexecose + 0.0001 1-acylglycerol-3P-laur + 0.0741 1-acylglycerol-3P-lin + 0.0037 1-acylglycerol-3P-linolen + 0.0096 1-acylglycerol-3P-myrist + 0.0001 1-acylglycerol-3P-nanode + 0.122 1-acylglycerol-3P-ol + 0.64 1-acylglycerol-3P-palm + 0.0001 1-acylglycerol-3P-palmn + 0.0001 1-acylglycerol-3P-pentade + 0.082 1-acylglycerol-3P-stea + 0.0001 1-acylglycerol-3P-tetraco + 0.0001 1-acylglycerol-3P-trico + 0.0001 1-acylglycerol-3P-tridec -> 1-acylglycerol-3P-LD-TG1 pool (liver tissue) in the cytosol. 1-acylglycerol-3P-LD-TG1 pool (liver tissue) formation, no gene assigned. PMID 16137923.
- 0.0005 1-acylglycerol-3P-10,13,16,19-doco + 0.0005 1-acylglycerol-3P-10,13,16-docosa + 0.0005 1-acylglycerol-3P-10-heptade + 0.0005 1-acylglycerol-3P-11,14,17-eico + 0.0005 1-acylglycerol-3P-11,14-eicosa + 0.0005 1-acylglycerol-3P-11-docose + 0.0005 1-acylglycerol-3P-11-eico + 0.0005 1-acylglycerol-3P-12,15,18,21-tetra + 0.0005 1-acylglycerol-3P-13,16,19-doco + 0.0005 1-acylglycerol-3P-13,16-docosa + 0.0005 1-acylglycerol-3P-13-docose + 0.0005 1-acylglycerol-3P-13-eicose + 0.0005 1-acylglycerol-3P-13-octade + 0.0005 1-acylglycerol-3P-15-tetra + 0.0252 1-acylglycerol-3P-4,7,10,13,16,19-doco + 0.0039 1-acylglycerol-3P-4,7,10,13,16-docosa + 0.0109 1-acylglycerol-3P-5,8,11,14,17-eico + 0.0005 1-acylglycerol-3P-5,8,11-eico + 0.0005 1-acylglycerol-3P-5-tetrade + 0.0005 1-acylglycerol-3P-6,9,12,15,18,21-tetra + 0.0005 1-acylglycerol-3P-6,9,12,15,18-tetraco + 0.0026 1-acylglycerol-3P-6,9,12,15-octa + 0.0005 1-acylglycerol-3P-6,9-octa + 0.0056 1-acylglycerol-3P-7,10,13,16,19-docosa + 0.0011 1-acylglycerol-3P-7,10,13,16-docosa + 0.0105 1-acylglycerol-3P-7-hexade + 0.0005 1-acylglycerol-3P-7-octade + 0.0005 1-acylglycerol-3P-7-tetrade + 0.0178 1-acylglycerol-3P-8,11,14,17-eico + 0.0005 1-acylglycerol-3P-8,11-eico + 0.0005 1-acylglycerol-3P-9,12,15,18,21-tetra + 0.0005 1-acylglycerol-3P-9,12,15,18-tetraco + 0.0005 1-acylglycerol-3P-9-eicose + 0.0005 1-acylglycerol-3P-9-heptade + 0.0005 1-acylglycerol-3P-9-octade + 0.0005 1-acylglycerol-3P-9-tetrade + 0.0709 1-acylglycerol-3P-arach + 0.0271 1-acylglycerol-3P-cis-vac + 0.0228 1-acylglycerol-3P-dihomo-gamma + 0.0005 1-acylglycerol-3P-docosa + 0.0005 1-acylglycerol-3P-eico + 0.0036 1-acylglycerol-3P-gamma-lin + 0.0005 1-acylglycerol-3P-heneico + 0.0005 1-acylglycerol-3P-heptade + 0.0005 1-acylglycerol-3P-hexacosa + 0.0005 1-acylglycerol-3P-hexecose + 0.0005 1-acylglycerol-3P-laur + 0.2479 1-acylglycerol-3P-lin + 0.0047 1-acylglycerol-3P-linolen + 0.0054 1-acylglycerol-3P-myrist + 0.0005 1-acylglycerol-3P-nanode + 0.1143 1-acylglycerol-3P-ol + 0.2781 1-acylglycerol-3P-palm + 0.0005 1-acylglycerol-3P-palmn + 0.0005 1-acylglycerol-3P-pentade + 0.1271 1-acylglycerol-3P-stea + 0.0005 1-acylglycerol-3P-tetraco + 0.0005 1-acylglycerol-3P-trico + 0.0005 1-acylglycerol-3P-tridec -> 1-acylglycerol-3P-LD-PC pool (liver tissue) in the cytosol. 1-acylglycerol-3P-LD-PC pool (liver tissue) formation, no gene assigned. PMID 16137924.
- 0.0005 1-acylglycerol-3P-10,13,16,19-doco + 0.0005 1-acylglycerol-3P-10,13,16-docosa + 0.0005 1-acylglycerol-3P-10-heptade + 0.0005 1-acylglycerol-3P-11,14,17-eico + 0.0005 1-acylglycerol-3P-11,14-eicosa + 0.0005 1-acylglycerol-3P-11-docose + 0.0005 1-acylglycerol-3P-11-eico + 0.0005 1-acylglycerol-3P-12,15,18,21-tetra + 0.0005 1-acylglycerol-3P-13,16,19-doco + 0.0005 1-acylglycerol-3P-13,16-docosa + 0.0005 1-acylglycerol-3P-13-docose + 0.0005 1-acylglycerol-3P-13-eicose + 0.0005 1-acylglycerol-3P-13-octade + 0.0005 1-acylglycerol-3P-15-tetra + 0.0459 1-acylglycerol-3P-4,7,10,13,16,19-doco + 0.0052 1-acylglycerol-3P-4,7,10,13,16-docosa + 0.0221 1-acylglycerol-3P-5,8,11,14,17-eico + 0.0005 1-acylglycerol-3P-5,8,11-eico + 0.0005 1-acylglycerol-3P-5-tetrade + 0.0005 1-acylglycerol-3P-6,9,12,15,18,21-tetra + 0.0005 1-acylglycerol-3P-6,9,12,15,18-tetraco + 0.0025 1-acylglycerol-3P-6,9,12,15-octa + 0.0005 1-acylglycerol-3P-6,9-octa + 0.0067 1-acylglycerol-3P-7,10,13,16,19-docosa + 0.0007 1-acylglycerol-3P-7,10,13,16-docosa + 0.0327 1-acylglycerol-3P-7-hexade + 0.0005 1-acylglycerol-3P-7-octade + 0.0005 1-acylglycerol-3P-7-tetrade + 0.0163 1-acylglycerol-3P-8,11,14,17-eico + 0.0005 1-acylglycerol-3P-8,11-eico + 0.0005 1-acylglycerol-3P-9,12,15,18,21-tetra + 0.0005 1-acylglycerol-3P-9,12,15,18-tetraco + 0.0005 1-acylglycerol-3P-9-eicose + 0.0005 1-acylglycerol-3P-9-heptade + 0.0005 1-acylglycerol-3P-9-octade + 0.0005 1-acylglycerol-3P-9-tetrade + 0.2125 1-acylglycerol-3P-arach + 0.0285 1-acylglycerol-3P-cis-vac + 0.0411 1-acylglycerol-3P-dihomo-gamma + 0.0005 1-acylglycerol-3P-docosa + 0.0005 1-acylglycerol-3P-eico + 0.0011 1-acylglycerol-3P-gamma-lin + 0.0005 1-acylglycerol-3P-heneico + 0.0005 1-acylglycerol-3P-heptade + 0.0005 1-acylglycerol-3P-hexacosa + 0.0005 1-acylglycerol-3P-hexecose + 0.0005 1-acylglycerol-3P-laur + 0.1312 1-acylglycerol-3P-lin + 0.0166 1-acylglycerol-3P-linolen + 0.0319 1-acylglycerol-3P-myrist + 0.0005 1-acylglycerol-3P-nanode + 0.0619 1-acylglycerol-3P-ol + 0.1243 1-acylglycerol-3P-palm + 0.0005 1-acylglycerol-3P-palmn + 0.0005 1-acylglycerol-3P-pentade + 0.1983 1-acylglycerol-3P-stea + 0.0005 1-acylglycerol-3P-tetraco + 0.0005 1-acylglycerol-3P-trico + 0.0005 1-acylglycerol-3P-tridec -> 1-acylglycerol-3P-LD-PE pool (liver tissue) in the cytosol. 1-acylglycerol-3P-LD-PE pool (liver tissue) formation, no gene assigned. PMID 16137925.